One subsystem of GCF_022693485.1 (pascalaldo/bigg_models_data), a genome-scale metabolic model of an organism or community that the file does not name: 6 reactions and 5 genes.
The model file names no subsystems; reactions are grouped by the subsystem or pathway that their identifiers have in BiGG, VMH, KEGG or MetaCyc, so a group may be only a fragment of its pathway.

- Folate + NADPH + H+ -> 7,8-Dihydrofolate + NADP+ in the cytosol. Folate reductase (EC 1.5.1.3), encoded by CLOINNGCF_022693485_19030.
- ATP + Formate + 5,6,7,8-Tetrahydrofolate -> 10-Formyltetrahydrofolate + ADP + Phosphate in the cytosol. Formate-tetrahydrofolate ligase (EC 6.3.4.3), encoded by CLOINNGCF_022693485_09635 or CLOINNGCF_022693485_16095.
- H2O + 5,10-Methenyltetrahydrofolate <-> 10-Formyltetrahydrofolate + H+ in the cytosol. Methenyltetrahydrofolate cyclohydrolase (EC 1.5.1.15, 3.5.4.9), encoded by CLOINNGCF_022693485_09635 or CLOINNGCF_022693485_16095.
- Glycolaldehyde + H2O + NAD+ -> Glycolate + 2 H+ + NADH in the cytosol. Glycolaldehyde dehydrogenase (EC 1.2.1.21), encoded by CLOINNGCF_022693485_02275.
- 5,10-Methylenetetrahydrofolate + NADP+ <-> 5,10-Methenyltetrahydrofolate + NADPH in the cytosol. Methylenetetrahydrofolate dehydrogenase (NADP) (EC 1.5.1.5), encoded by CLOINNGCF_022693485_09635.
- 2 H+ + 5,10-Methylenetetrahydrofolate + NADPH -> 5-Methyltetrahydrofolate + NADP+ in the cytosol. 5 10 methylenetetrahydrofolatereductase  NADPH (EC 1.5.1.20), encoded by CLOINNGCF_022693485_08125.

Genes: CLOINNGCF_022693485_19030, CLOINNGCF_022693485_09635, CLOINNGCF_022693485_16095, CLOINNGCF_022693485_02275, CLOINNGCF_022693485_08125

Subsystem: Folate Metabolism